Metabolic pathways - Microbacterium esteraromaticum (part 4 of 6)
KEGG pathway mest01100
Organism: Microbacterium esteraromaticum (Prokaryotes > Bacteria > Actinomycetota > Microbacterium)
Genes are placed on KEGG's reference pathway by orthology. The organism may not use every step.

[Further reactions]
  Butyryl-[acp] + Malonyl-[acyl-carrier protein] <=> 3-Oxohexanoyl-[acp]. Butyryl-[acp] + Malonyl-[acyl-carrier protein] <=> 3-Oxohexanoyl-[acp] + CO2 + Acyl-carrier protein (R04952, EC 2.3.1.179). Catalysed by 3-oxoacyl-[acyl-carrier-protein] synthase II: PTQ19_08395.
  3-Oxohexanoyl-[acp] <=> (3R)-3-Hydroxyhexanoyl-[acyl-carrier protein]. (3R)-3-Hydroxyhexanoyl-[acyl-carrier protein] + NADP+ <=> 3-Oxohexanoyl-[acp] + NADPH + H+ (R04953, EC 1.1.1.100). Catalysed by 3-oxoacyl-[acyl-carrier protein] reductase: PTQ19_08575.
  Hexanoyl-[acp] + Malonyl-[acyl-carrier protein] <=> 3-Oxooctanoyl-[acp]. Hexanoyl-[acp] + Malonyl-[acyl-carrier protein] <=> 3-Oxooctanoyl-[acp] + CO2 + Acyl-carrier protein (R04957, EC 2.3.1.179). Catalysed by 3-oxoacyl-[acyl-carrier-protein] synthase II: PTQ19_08395.
  3-Oxooctanoyl-[acp] <=> (3R)-3-Hydroxyoctanoyl-[acyl-carrier protein]. (3R)-3-Hydroxyoctanoyl-[acyl-carrier protein] + NADP+ <=> 3-Oxooctanoyl-[acp] + NADPH + H+ (R04536, EC 1.1.1.100). Catalysed by 3-oxoacyl-[acyl-carrier protein] reductase: PTQ19_08575.
  Octanoyl-[acp] + Malonyl-[acyl-carrier protein] <=> 3-Oxodecanoyl-[acp]. Octanoyl-[acp] + Malonyl-[acyl-carrier protein] <=> 3-Oxodecanoyl-[acp] + CO2 + Acyl-carrier protein (R04960, EC 2.3.1.179). Catalysed by 3-oxoacyl-[acyl-carrier-protein] synthase II: PTQ19_08395.
  3-Oxodecanoyl-[acp] <=> (3R)-3-Hydroxydecanoyl-[acyl-carrier protein]. (3R)-3-Hydroxydecanoyl-[acyl-carrier protein] + NADP+ <=> 3-Oxodecanoyl-[acp] + NADPH (R04534, EC 1.1.1.100). Catalysed by 3-oxoacyl-[acyl-carrier protein] reductase: PTQ19_08575.
  Decanoyl-[acp] + Malonyl-[acyl-carrier protein] <=> 3-Oxododecanoyl-[acp]. Decanoyl-[acp] + Malonyl-[acyl-carrier protein] <=> 3-Oxododecanoyl-[acp] + CO2 + Acyl-carrier protein (R04963, EC 2.3.1.179). Catalysed by 3-oxoacyl-[acyl-carrier-protein] synthase II: PTQ19_08395.
  3-Oxododecanoyl-[acp] <=> (3R)-3-Hydroxydodecanoyl-[acyl-carrier protein]. (3R)-3-Hydroxydodecanoyl-[acyl-carrier protein] + NADP+ <=> 3-Oxododecanoyl-[acp] + NADPH + H+ (R04964, EC 1.1.1.100). Catalysed by 3-oxoacyl-[acyl-carrier protein] reductase: PTQ19_08575.
  Dodecanoyl-[acyl-carrier protein] + Malonyl-[acyl-carrier protein] <=> 3-Oxotetradecanoyl-[acp]. Dodecanoyl-[acyl-carrier protein] + Malonyl-[acyl-carrier protein] <=> 3-Oxotetradecanoyl-[acp] + CO2 + Acyl-carrier protein (R04726, EC 2.3.1.179). Catalysed by 3-oxoacyl-[acyl-carrier-protein] synthase II: PTQ19_08395.
  3-Oxotetradecanoyl-[acp] <=> (3R)-3-Hydroxytetradecanoyl-[acyl-carrier protein]. (3R)-3-Hydroxytetradecanoyl-[acyl-carrier protein] + NADP+ <=> 3-Oxotetradecanoyl-[acp] + NADPH + H+ (R04566, EC 1.1.1.100). Catalysed by 3-oxoacyl-[acyl-carrier protein] reductase: PTQ19_08575.
  Tetradecanoyl-[acp] + Malonyl-[acyl-carrier protein] <=> 3-Oxohexadecanoyl-[acp]. Tetradecanoyl-[acp] + Malonyl-[acyl-carrier protein] <=> 3-Oxohexadecanoyl-[acp] + CO2 + Acyl-carrier protein (R04968, EC 2.3.1.179). Catalysed by 3-oxoacyl-[acyl-carrier-protein] synthase II: PTQ19_08395.
  3-Oxohexadecanoyl-[acp] <=> (3R)-3-Hydroxypalmitoyl-[acyl-carrier protein]. (3R)-3-Hydroxypalmitoyl-[acyl-carrier protein] + NADP+ <=> 3-Oxohexadecanoyl-[acp] + NADPH + H+ (R04543, EC 1.1.1.100). Catalysed by 3-oxoacyl-[acyl-carrier protein] reductase: PTQ19_08575.
  3-Hydroxypropionyl-CoA <=> Propenoyl-CoA. 3-Hydroxypropionyl-CoA <=> Propenoyl-CoA + H2O (R03045, EC 4.2.1.17). Catalysed by enoyl-CoA hydratase: PTQ19_13670.
  Propanoyl-CoA <=> (S)-Methylmalonyl-CoA. ATP + Propanoyl-CoA + HCO3- <=> ADP + Orthophosphate + (S)-Methylmalonyl-CoA (R01859, EC 6.4.1.3). Catalysed by acetyl-CoA/propionyl-CoA/long-chain acyl-CoA carboxylase, biotin carboxylase, biotin carboxyl carrier protein: PTQ19_10630; propionyl-CoA/long-chain acyl-CoA carboxylase carboxyl transferase subunit: PTQ19_10595.
  Catechol <=> 2-Hydroxymuconate semialdehyde. Catechol + Oxygen <=> 2-Hydroxymuconate semialdehyde (R00816, EC 1.13.11.2). Catalysed by catechol 2,3-dioxygenase: PTQ19_14995.
  4-Methylcatechol <=> 2-Hydroxy-5-methyl-cis,cis-muconic semialdehyde. 4-Methylcatechol + Oxygen <=> 2-Hydroxy-5-methyl-cis,cis-muconic semialdehyde (R05295, EC 1.13.11.2). Catalysed by catechol 2,3-dioxygenase: PTQ19_14995.
  OPC8-CoA <=> trans-2-Enoyl-OPC8-CoA. OPC8-CoA + FAD <=> trans-2-Enoyl-OPC8-CoA + FADH2 (R07888, EC 1.3.3.6). Catalysed by acyl-CoA oxidase: PTQ19_01765.
  3-Oxo-OPC8-CoA <=> OPC6-CoA. OPC6-CoA + Acetyl-CoA <=> CoA + 3-Oxo-OPC8-CoA (R07891, EC 2.3.1.16). Catalysed by acetyl-CoA acyltransferase: PTQ19_08075, PTQ19_13705.
  OPC6-CoA <=> trans-2-Enoyl-OPC6-CoA. OPC6-CoA + FAD <=> trans-2-Enoyl-OPC6-CoA + FADH2 (R07892, EC 1.3.3.6). Catalysed by acyl-CoA oxidase: PTQ19_01765.
  3-Oxo-OPC6-CoA <=> OPC4-CoA. OPC4-CoA + Acetyl-CoA <=> CoA + 3-Oxo-OPC6-CoA (R07895, EC 2.3.1.16). Catalysed by acetyl-CoA acyltransferase: PTQ19_08075, PTQ19_13705.
  OPC4-CoA <=> trans-2-Enoyl-OPC4-CoA. OPC4-CoA + FAD <=> trans-2-Enoyl-OPC4-CoA + FADH2 (R07896, EC 1.3.3.6). Catalysed by acyl-CoA oxidase: PTQ19_01765.
  3-Oxo-OPC4-CoA <=> (+)-7-Isojasmonic acid CoA. (+)-7-Isojasmonic acid CoA + Acetyl-CoA <=> CoA + 3-Oxo-OPC4-CoA (R07899, EC 2.3.1.16). Catalysed by acetyl-CoA acyltransferase: PTQ19_08075, PTQ19_13705.
  2-Oxoglutarate <=> L-Glutamate. L-Glutamate + NADP+ + H2O <=> 2-Oxoglutarate + Ammonia + NADPH + H+ (R00248, EC 1.4.1.13, 1.4.1.4). Catalysed by glutamate dehydrogenase (NADP+): gdhA (PTQ19_04280); glutamate synthase (NADPH) large chain: gltB (PTQ19_07645); glutamate synthase (NADPH) small chain: PTQ19_07640.
  D-Erythrose 4-phosphate + Glycerone phosphate <=> Sedoheptulose 1,7-bisphosphate. Sedoheptulose 1,7-bisphosphate <=> Glycerone phosphate + D-Erythrose 4-phosphate (R01829, EC 4.1.2.13). Catalysed by fructose-bisphosphate aldolase, class II: PTQ19_00460, fbaA.
  5'-Methylthioadenosine <=> 5-Methylthio-D-ribose. 5'-Methylthioadenosine + H2O <=> Adenine + 5-Methylthio-D-ribose (R01401, EC 3.2.2.9). Catalysed by adenosylhomocysteine nucleosidase: PTQ19_02685.
  5-Methylthio-D-ribose <=> S-Methyl-5-thio-D-ribose 1-phosphate. ATP + 5-Methylthio-D-ribose <=> ADP + S-Methyl-5-thio-D-ribose 1-phosphate (R04143, EC 2.7.1.100). Catalysed by 5-methylthioribose kinase: mtnK (PTQ19_00605).
  5'-Methylthioadenosine <=> S-Methyl-5-thio-D-ribose 1-phosphate. 5'-Methylthioadenosine + Orthophosphate <=> Adenine + S-Methyl-5-thio-D-ribose 1-phosphate (R01402, EC 2.4.2.28). Catalysed by 5'-methylthioadenosine phosphorylase: PTQ19_01090.
  S-Methyl-5-thio-D-ribose 1-phosphate <=> S-Methyl-5-thio-D-ribulose 1-phosphate (R04420, EC 5.3.1.23). Catalysed by methylthioribose-1-phosphate isomerase: mtnA (PTQ19_00625).
  Uroporphyrinogen III <=> Precorrin 2. 2 S-Adenosyl-L-methionine + Uroporphyrinogen III <=> 2 S-Adenosyl-L-homocysteine + Precorrin 2 (R03194, EC 2.1.1.107). Catalysed by uroporphyrin-III C-methyltransferase: cobA (PTQ19_14720).
  Chorismate <=> 2-Amino-2-deoxyisochorismate. 2-Amino-2-deoxyisochorismate + L-Glutamate <=> Chorismate + L-Glutamine (R08956, EC 2.6.1.86). Catalysed by 2-amino-4-deoxychorismate synthase: PTQ19_05735.
  Dolichyl phosphate D-mannose + [Protein]-L-serine <=> (Man)1 (Ser/Thr)1. Dolichyl phosphate D-mannose + [Protein]-L-serine <=> Dolichyl phosphate + G13027 (R07620, EC 2.4.1.109). Catalysed by dolichyl-phosphate-mannose-protein mannosyltransferase: PTQ19_10880.
  CTP + D-Ribitol 5-phosphate <=> CDP-ribitol. CTP + D-Ribitol 5-phosphate <=> Diphosphate + CDP-ribitol (R02921, EC 2.7.7.40). Catalysed by ribitol-5-phosphate 2-dehydrogenase (NADP+) / D-ribitol-5-phosphate cytidylyltransferase: PTQ19_14625.
  5-Aminopentanoate <=> 5-Oxopentanoate. 5-Aminopentanoate + 2-Oxoglutarate <=> 5-Oxopentanoate + L-Glutamate (R02274, EC 2.6.1.48). Catalysed by 4-aminobutyrate aminotransferase / (S)-3-amino-2-methylpropionate transaminase / 5-aminovalerate transaminase: gabT.
  5-Oxopentanoate <=> Glutarate. 5-Oxopentanoate + NAD+ + H2O <=> Glutarate + NADH + H+ (R02401, EC 1.2.1.20). Catalysed by succinate-semialdehyde dehydrogenase / glutarate-semialdehyde dehydrogenase: PTQ19_12395, PTQ19_12400.
  D-Glycerate <=> 2-Phospho-D-glycerate. D-Glycerate + ATP <=> 2-Phospho-D-glycerate + ADP (R08572, EC 2.7.1.165). Catalysed by glycerate 2-kinase: PTQ19_13425.
  2-Phosphoglycolate <=> Glycolate. 2-Phosphoglycolate + H2O <=> Glycolate + Orthophosphate (R01334, EC 3.1.3.18). Catalysed by phosphoglycolate phosphatase: PTQ19_00220.
  Glycolate + Oxygen <=> Glyoxylate + Hydrogen peroxide (R00475, EC 1.1.3.15). Catalysed by glycolate dehydrogenase FAD-linked subunit: PTQ19_03910, PTQ19_13970.
  Malonyl-[acp] methyl ester <=> 3-Ketoglutaryl-[acp] methyl ester. Malonyl-[acp] methyl ester + Malonyl-[acyl-carrier protein] <=> 3-Ketoglutaryl-[acp] methyl ester + CO2 + Acyl-carrier protein (R10115, EC 2.3.1.179). Catalysed by 3-oxoacyl-[acyl-carrier-protein] synthase II: PTQ19_08395.
  3-Ketoglutaryl-[acp] methyl ester <=> 3-Hydroxyglutaryl-[acp] methyl ester. 3-Ketoglutaryl-[acp] methyl ester + NADPH + H+ <=> 3-Hydroxyglutaryl-[acp] methyl ester + NADP+ (R10116, EC 1.1.1.100). Catalysed by 3-oxoacyl-[acyl-carrier protein] reductase: PTQ19_08575.
  Glutaryl-[acp] methyl ester <=> 3-Ketopimeloyl-[acp] methyl ester. Glutaryl-[acp] methyl ester + Malonyl-[acyl-carrier protein] <=> 3-Ketopimeloyl-[acp] methyl ester + CO2 + Acyl-carrier protein (R10119, EC 2.3.1.179). Catalysed by 3-oxoacyl-[acyl-carrier-protein] synthase II: PTQ19_08395.
  3-Ketopimeloyl-[acp] methyl ester <=> 3-Hydroxypimeloyl-[acp] methyl ester. 3-Ketopimeloyl-[acp] methyl ester + NADPH + H+ <=> 3-Hydroxypimeloyl-[acp] methyl ester + NADP+ (R10120, EC 1.1.1.100). Catalysed by 3-oxoacyl-[acyl-carrier protein] reductase: PTQ19_08575.
  2-Methoxy-6-all-trans-polyprenyl-1,4-benzoquinol <=> 5-Methoxy-2-methyl-3-(all-trans-polyprenyl)benzene-1,4-diol. S-Adenosyl-L-methionine + 2-Methoxy-6-all-trans-polyprenyl-1,4-benzoquinol <=> S-Adenosyl-L-homocysteine + 5-Methoxy-2-methyl-3-(all-trans-polyprenyl)benzene-1,4-diol (R09737, EC 2.1.1.201). Catalysed by demethylmenaquinone methyltransferase / 2-methoxy-6-polyprenyl-1,4-benzoquinol methylase: ubiE.
  UDP-glucose <=> UDP-glucuronate. UDP-glucose + H2O + 2 NAD+ <=> UDP-glucuronate + 2 NADH + 2 H+ (R00286, EC 1.1.1.22). Catalysed by UDPglucose 6-dehydrogenase: PTQ19_03205, PTQ19_05980.
  D-Xylulose <=> D-Xylulose 5-phosphate. ATP + D-Xylulose <=> ADP + D-Xylulose 5-phosphate (R01639, EC 2.7.1.17). Catalysed by xylulokinase: xylB (PTQ19_13830), PTQ19_14500.
  trans-Cinnamate <=> cis-3-(3-Carboxyethenyl)-3,5-cyclohexadiene-1,2-diol. trans-Cinnamate + Oxygen + NADH + H+ <=> cis-3-(3-Carboxyethenyl)-3,5-cyclohexadiene-1,2-diol + NAD+ (R06783, EC 1.14.12.19). Catalysed by 3-phenylpropionate/trans-cinnamate dioxygenase ferredoxin component: PTQ19_08665.
  L-Galactose <=> L-Galactono-1,4-lactone. L-Galactose + NAD+ <=> L-Galactono-1,4-lactone + NADH + H+ (R07675, EC 1.1.1.122). Catalysed by D-threo-aldose 1-dehydrogenase: PTQ19_13875.
  Isopenicillin N <=> Penicillin N (R04147, EC 5.1.1.17). Catalysed by isopenicillin-N epimerase: PTQ19_13950.
  Oxaloacetate <=> L-Aspartate. L-Aspartate + 2-Oxoglutarate <=> Oxaloacetate + L-Glutamate (R00355, EC 2.6.1.1). Catalysed by aspartate aminotransferase: PTQ19_12455.
  Pyruvate <=> L-Alanine. L-Alanine + 2-Oxoglutarate <=> Pyruvate + L-Glutamate (R00258, EC 2.6.1.2). Catalysed by alanine-synthesizing transaminase: PTQ19_05290.
  (6Z,9Z,12Z,15Z,18Z,21Z)-Tetracosahexaenoyl-CoA => (2E,6Z,9Z,12Z,15Z,18Z,21Z)-Tetracosaheptaenoyl-CoA. (6Z,9Z,12Z,15Z,18Z,21Z)-Tetracosahexaenoyl-CoA + Oxygen <=> (2E,6Z,9Z,12Z,15Z,18Z,21Z)-Tetracosaheptaenoyl-CoA + Hydrogen peroxide (R07934, EC 1.3.3.6). Catalysed by acyl-CoA oxidase: PTQ19_01765.
  (6Z,9Z,12Z,15Z,18Z)-Tetracosapentaenoyl-CoA => (2E,6Z,9Z,12Z,15Z,18Z)-Tetracosahexaenoyl-CoA. (6Z,9Z,12Z,15Z,18Z)-Tetracosapentaenoyl-CoA + Oxygen <=> (2E,6Z,9Z,12Z,15Z,18Z)-Tetracosahexaenoyl-CoA + Hydrogen peroxide (R07950, EC 1.3.3.6). Catalysed by acyl-CoA oxidase: PTQ19_01765.
  Anthraniloyl-CoA <=> 2-Methylquinolin-4-ol. Anthraniloyl-CoA + 2 Malonyl-CoA <=> 2-Methylquinolin-4-ol + 3 CO2 + 3 CoA (R12049, EC 2.3.1.-). Catalysed by acyl carrier protein: PTQ19_08390.
  Indoleglycerol phosphate <=> Indole. Indoleglycerol phosphate <=> Indole + D-Glyceraldehyde 3-phosphate (R02340, EC 4.2.1.20). Catalysed by tryptophan synthase alpha chain: trpA; tryptophan synthase beta chain: trpB.
  L-2-Amino-6-oxoheptanedioate <=> meso-2,6-Diaminoheptanedioate. meso-2,6-Diaminoheptanedioate + NADP+ + H2O <=> L-2-Amino-6-oxoheptanedioate + Ammonia + NADPH + H+ (R02755, EC 1.4.1.16). Catalysed by diaminopimelate dehydrogenase: PTQ19_08735.
  Acetate <=> Acetyl-CoA. ATP + Acetate + CoA <=> AMP + Diphosphate + Acetyl-CoA (R00235, EC 6.2.1.1). Catalysed by acetyl-CoA synthetase: acs (PTQ19_12140).
  2-Oxo-3-hydroxy-4-phosphobutanoate <=> O-Phospho-4-hydroxy-L-threonine. O-Phospho-4-hydroxy-L-threonine + 2-Oxoglutarate <=> 2-Oxo-3-hydroxy-4-phosphobutanoate + L-Glutamate (R05085, EC 2.6.1.52). Catalysed by phosphoserine aminotransferase: serC.
  Thiamin monophosphate <=> Thiamine. Thiamin monophosphate + H2O <=> Thiamine + Orthophosphate (R02135, EC 3.1.3.100). Catalysed by ribosome biogenesis GTPase / thiamine phosphate phosphatase: rsgA (PTQ19_05340).
  5-N-Acetyl-7-N-(D-alanyl)-legionaminic acid <=> CMP-5-N-acetyl-7-N-(D-alanyl)-legionaminic acid. 5-N-Acetyl-7-N-(D-alanyl)-legionaminic acid + CTP <=> CMP-5-N-acetyl-7-N-(D-alanyl)-legionaminic acid + Diphosphate (R12562, EC 2.7.7.-). Catalysed by 5-N-acetyl-7-N-(D-alanyl)-legionaminic acid cytidylyltransferase: PTQ19_03135.
  2-trans,6-trans-Farnesal <=> Farnesoic acid. 2-trans,6-trans-Farnesal + NAD+ + H2O <=> Farnesoic acid + NADH + H+ (R08146, EC 1.2.1.3). Catalysed by aldehyde dehydrogenase (NAD+): PTQ19_09155.
  D-Glucose 1-phosphate <=> ADP-glucose. ATP + D-Glucose 1-phosphate <=> Diphosphate + ADP-glucose (R00948, EC 2.7.7.27). Catalysed by glucose-1-phosphate adenylyltransferase: glgC (PTQ19_08560).
  Amylose <=> Starch (R02110, EC 2.4.1.18). Catalysed by 1,4-alpha-glucan branching enzyme: glgB (PTQ19_06850).
  L-Threonine <=> 2-Oxobutanoate. L-Threonine <=> 2-Oxobutanoate + Ammonia (R00996, EC 4.3.1.19). Catalysed by threonine dehydratase: ilvA (PTQ19_04420).
  (Gal)1 (GlcNAc)2 (S)1 <=> (Gal)1 (GlcNAc)1 (S)1. G13074 + H2O <=> G01391 + N-Acetyl-D-glucosamine (R07809, EC 3.2.1.52). Catalysed by hexosaminidase: PTQ19_00175, PTQ19_03930.
  (Gal)1 (GlcNAc)2 (S)2 <=> (Gal)1 (GlcNAc)1 (S)1. G13073 + H2O <=> G01391 + N-Acetyl-D-glucosamine 6-sulfate (R07810, EC 3.2.1.52). Catalysed by hexosaminidase: PTQ19_00175, PTQ19_03930.
  N-Acetyl-D-mannosamine 6-phosphate <=> N-Acetylneuraminate 9-phosphate. N-Acetylneuraminate 9-phosphate + Orthophosphate <=> N-Acetyl-D-mannosamine 6-phosphate + Phosphoenolpyruvate + H2O (R04435, EC 2.5.1.56). Catalysed by N-acetylneuraminate synthase: PTQ19_15140.
  Very-long-chain acyl-CoA <=> Very-long-chain alpha-carboxyacyl-CoA. ATP + Very-long-chain acyl-CoA + HCO3- <=> ADP + Orthophosphate + Very-long-chain alpha-carboxyacyl-CoA (R13256, EC 6.4.1.-). Catalysed by acetyl-CoA/propionyl-CoA/long-chain acyl-CoA carboxylase, biotin carboxylase, biotin carboxyl carrier protein: PTQ19_10630; propionyl-CoA/long-chain acyl-CoA carboxylase carboxyl transferase subunit: PTQ19_10595.
  (2R)-O-Phospho-3-sulfolactate <=> (2R)-3-Sulfolactate. (2R)-O-Phospho-3-sulfolactate + H2O <=> (2R)-3-Sulfolactate + Orthophosphate (R05789, EC 3.1.3.71). Catalysed by 2-phosphosulfolactate phosphatase: PTQ19_02930.
  (2R)-3-Sulfolactate <=> 3-Sulfopyruvate. (2R)-3-Sulfolactate + NAD+ <=> 3-Sulfopyruvate + NADH + H+ (R07136, EC 1.1.1.37). Catalysed by malate dehydrogenase: PTQ19_01900.
  L-Arginine <=> L-Ornithine + Urea. L-Arginine + H2O <=> L-Ornithine + Urea (R00551, EC 3.5.3.1). Catalysed by arginase: PTQ19_05475.
  Propanoyl-CoA <=> Propenoyl-CoA. Propanoyl-CoA + Oxygen <=> Propenoyl-CoA + Hydrogen peroxide (R12356, EC 1.3.3.6). Catalysed by acyl-CoA oxidase: PTQ19_01765.
  3-Oxopropanoate <=> Acetyl-CoA. 3-Oxopropanoate + CoA + NAD+ <=> Acetyl-CoA + CO2 + NADH + H+ (R00705, EC 1.2.1.18, 1.2.1.27). Catalysed by malonate-semialdehyde dehydrogenase (acetylating) / methylmalonate-semialdehyde dehydrogenase: PTQ19_03815, PTQ19_13520, PTQ19_13685.
  3-Oxopropanoate <=> Acetyl-CoA. 3-Oxopropanoate + CoA + NADP+ <=> Acetyl-CoA + CO2 + NADPH + H+ (R00706, EC 1.2.1.18). Catalysed by malonate-semialdehyde dehydrogenase (acetylating) / methylmalonate-semialdehyde dehydrogenase: PTQ19_03815, PTQ19_13520, PTQ19_13685.
  2-Hydroxy-5-carboxymethylmuconate semialdehyde <=> 5-Carboxymethyl-2-hydroxymuconate. 2-Hydroxy-5-carboxymethylmuconate semialdehyde + NAD+ + H2O <=> 5-Carboxymethyl-2-hydroxymuconate + NADH + H+ (R04418, EC 1.2.1.60). Catalysed by 5-carboxymethyl-2-hydroxymuconic-semialdehyde dehydrogenase: hpaE (PTQ19_03975).
  Acetoacetate <=> (R)-3-Hydroxybutanoate. (R)-3-Hydroxybutanoate + NAD+ <=> Acetoacetate + NADH + H+ (R01361, EC 1.1.1.30). Catalysed by 3-hydroxybutyrate dehydrogenase: PTQ19_06195.
  L-Serine <=> Pyruvate. L-Serine <=> Pyruvate + Ammonia (R00220, EC 4.3.1.17, 4.3.1.19). Catalysed by L-serine dehydratase: PTQ19_02390; threonine dehydratase: ilvA.
  3-Aminopropanal <=> beta-Alanine. 3-Aminopropanal + NAD+ + H2O <=> beta-Alanine + NADH + H+ (R00904, EC 1.2.1.3). Catalysed by aldehyde dehydrogenase (NAD+): PTQ19_09155.
  L-Glutamate + L-Cysteine <=> gamma-L-Glutamyl-L-cysteine. ATP + L-Glutamate + L-Cysteine <=> ADP + Orthophosphate + gamma-L-Glutamyl-L-cysteine (R00894, EC 6.3.2.2). Catalysed by glutamate---cysteine ligase / carboxylate-amine ligase: PTQ19_06685.
  UDP-2-acetamido-3-amino-2,3-dideoxy-alpha-D-glucuronate <=> UDP-2,3-diacetamido-2,3-dideoxy-alpha-D-glucuronate. Acetyl-CoA + UDP-2-acetamido-3-amino-2,3-dideoxy-alpha-D-glucuronate <=> CoA + UDP-2,3-diacetamido-2,3-dideoxy-alpha-D-glucuronate (R10100, EC 2.3.1.201). Catalysed by UDP-2-acetamido-3-amino-2,3-dideoxy-glucuronate N-acetyltransferase: PTQ19_05050.
  S-Adenosyl-L-methionine <=> S-Adenosyl-L-homocysteine. S-Adenosyl-L-methionine + DNA cytosine <=> S-Adenosyl-L-homocysteine + 5-Methylcytosine in DNA (R04858, EC 2.1.1.37). Catalysed by DNA (cytosine-5)-methyltransferase 1: PTQ19_10185.
  1D-myo-Inositol 3-phosphate <=> myo-Inositol. 1D-myo-Inositol 3-phosphate + H2O <=> myo-Inositol + Orthophosphate (R01187, EC 3.1.3.25). Catalysed by myo-inositol-1(or 4)-monophosphatase: PTQ19_03040.
  N4-Acetylaminobutanal <=> 4-Acetamidobutanoate. N4-Acetylaminobutanal + NAD+ + H2O <=> 4-Acetamidobutanoate + NADH + H+ (R05050, EC 1.2.1.3). Catalysed by aldehyde dehydrogenase (NAD+): PTQ19_09155.
  gamma-Glutamyl-gamma-aminobutyraldehyde <=> 4-(L-gamma-Glutamylamino)butanoate. gamma-Glutamyl-gamma-aminobutyraldehyde + NAD+ + H2O <=> 4-(L-gamma-Glutamylamino)butanoate + NADH + H+ (R07417, EC 1.2.1.99). Catalysed by 4-(gamma-glutamylamino)butanal dehydrogenase: PTQ19_01955.
  gamma-Glutamyl-gamma-aminobutyraldehyde <=> 4-(L-gamma-Glutamylamino)butanoate. gamma-Glutamyl-gamma-aminobutyraldehyde + NADP+ + H2O <=> 4-(L-gamma-Glutamylamino)butanoate + NADPH + H+ (R07418, EC 1.2.1.99). Catalysed by 4-(gamma-glutamylamino)butanal dehydrogenase: PTQ19_01955.
  1-Acyl-sn-glycerol 3-phosphate <=> Phosphatidate. Phosphatidate + CoA <=> 1-Acyl-sn-glycerol 3-phosphate + Acyl-CoA (R02241, EC 2.3.1.51). Catalysed by 1-acyl-sn-glycerol-3-phosphate acyltransferase: PTQ19_05700, PTQ19_09510.
  cis-4-Hydroxy-D-proline <=> 1-Pyrroline-4-hydroxy-2-carboxylate. cis-4-Hydroxy-D-proline + Acceptor <=> 1-Pyrroline-4-hydroxy-2-carboxylate + Reduced acceptor (R11428, EC 1.5.99.-). Catalysed by D-hydroxyproline dehydrogenase subunit beta: PTQ19_13225; D-hydroxyproline dehydrogenase subunit alpha: PTQ19_13215.
  1-Pyrroline-4-hydroxy-2-carboxylate <=> 2,5-Dioxopentanoate. 1-Pyrroline-4-hydroxy-2-carboxylate + H2O <=> 2,5-Dioxopentanoate + Ammonia (R02280, EC 3.5.4.22). Catalysed by 1-pyrroline-4-hydroxy-2-carboxylate deaminase: PTQ19_13075.
  2,5-Dioxopentanoate <=> 2-Oxoglutarate. 2,5-Dioxopentanoate + NADP+ + H2O <=> 2-Oxoglutarate + NADPH + H+ (R00264, EC 1.2.1.3). Catalysed by aldehyde dehydrogenase (NAD+): PTQ19_09155.
  3-(Methylthio)propanoyl-CoA <=> 3-(Methylthio)acryloyl-CoA. 3-(Methylthio)propanoyl-CoA + Acceptor <=> 3-(Methylthio)acryloyl-CoA + Reduced acceptor (R11130, EC 1.3.99.41). Catalysed by 3-(methylsulfanyl)propanoyl-CoA dehydrogenase: PTQ19_14295.
  1,6-Anhydro-N-acetyl-beta-muramate <=> N-Acetylmuramic acid 6-phosphate. ATP + 1,6-Anhydro-N-acetyl-beta-muramate + H2O <=> ADP + N-Acetylmuramic acid 6-phosphate (R12755, EC 2.7.1.170). Catalysed by anhydro-N-acetylmuramic acid kinase: PTQ19_03360.
  alpha-D-Glucose 6-phosphate <=> D-Glucose 1-phosphate. D-Glucose 1-phosphate <=> alpha-D-Glucose 6-phosphate (R00959, EC 5.4.2.2). Catalysed by phosphoglucomutase: pgm (PTQ19_13420).
  Phosphatidate <=> CDP-diacylglycerol. CTP + Phosphatidate <=> Diphosphate + CDP-diacylglycerol (R01799, EC 2.7.7.41). Catalysed by phosphatidate cytidylyltransferase: PTQ19_06810.
  L-Arogenate <=> L-Phenylalanine. L-Arogenate <=> L-Phenylalanine + H2O + CO2 (R00691, EC 4.2.1.51). Catalysed by prephenate dehydratase: pheA.
  N-Acetyl-D-mannosamine <=> N-Acetylneuraminate. N-Acetylneuraminate + Orthophosphate <=> N-Acetyl-D-mannosamine + Phosphoenolpyruvate + H2O (R01804, EC 2.5.1.56). Catalysed by N-acetylneuraminate synthase: PTQ19_15140.
  Sphingosine 1-phosphate <=> Ethanolamine phosphate. Sphingosine 1-phosphate <=> Ethanolamine phosphate + Hexadecenal (R06516, EC 4.1.2.27). Catalysed by sphinganine-1-phosphate aldolase: PTQ19_03585.
  Betaine aldehyde <=> Betaine. Betaine aldehyde + NAD+ + H2O <=> Betaine + NADH + 2 H+ (R02565, EC 1.2.1.8). Catalysed by betaine-aldehyde dehydrogenase: PTQ19_13490.
  Betaine aldehyde <=> Betaine. Betaine aldehyde + NADP+ + H2O <=> Betaine + NADPH + 2 H+ (R02566, EC 1.2.1.8). Catalysed by betaine-aldehyde dehydrogenase: PTQ19_13490.
  Starch <=> D-Glucose 1-phosphate. Starch + Orthophosphate <=> Amylose + D-Glucose 1-phosphate (R02111, EC 2.4.1.1). Catalysed by glycogen debranching enzyme: glgX (PTQ19_06860).
  D-Glucose 1-phosphate <=> D-Glucose 6-phosphate (R08639, EC 5.4.2.2). Catalysed by phosphoglucomutase: pgm.
  UDP-N-acetyl-alpha-D-glucosamine <=> UDP-N-acetyl-D-mannosamine (R00420, EC 5.1.3.14). Catalysed by UDP-N-acetylglucosamine 2-epimerase (non-hydrolysing): wecB (PTQ19_05105).
  UDP-alpha-D-galactose <=> UDP-alpha-D-galactofuranose (R00505, EC 5.4.99.9). Catalysed by UDP-galactopyranose mutase: glf (PTQ19_05125).
  Hexadecanoic acid <=> Palmitoyl-CoA. ATP + Hexadecanoic acid + CoA <=> AMP + Palmitoyl-CoA + Diphosphate (R01280, EC 6.2.1.3). Catalysed by long-chain-fatty-acid---CoA ligase: PTQ19_02345, PTQ19_06895, PTQ19_09515.
  D-Ribose 5-phosphate <=> 5-Phospho-alpha-D-ribose 1-diphosphate. ATP + D-Ribose 5-phosphate <=> AMP + 5-Phospho-alpha-D-ribose 1-diphosphate (R01049, EC 2.7.6.1). Catalysed by ribose-phosphate pyrophosphokinase: PTQ19_10800.
  D-Ribose 5-phosphate + D-Glyceraldehyde 3-phosphate + L-Glutamine <=> Pyridoxal phosphate. D-Ribose 5-phosphate + D-Glyceraldehyde 3-phosphate + L-Glutamine <=> Pyridoxal phosphate + L-Glutamate + 3 H2O + Orthophosphate (R10089, EC 4.3.3.6). Catalysed by pyridoxal 5'-phosphate synthase pdxS subunit: pdxS (PTQ19_07915); pyridoxal 5'-phosphate synthase pdxT subunit: pdxT (PTQ19_07910).
  2-Oxoadipate <=> Glutaryl-CoA. 2-Oxoadipate + CoA + NAD+ <=> Glutaryl-CoA + CO2 + NADH + H+ (R01933, EC 1.2.1.-). Catalysed by dihydrolipoyl dehydrogenase: lpdA.
  Malonyl-[acyl-carrier protein] + Hexadecanoyl-[acp] <=> 3-Oxostearoyl-[acp]. Hexadecanoyl-[acp] + Malonyl-[acyl-carrier protein] <=> 3-Oxostearoyl-[acp] + Acyl-carrier protein + CO2 (R07762, EC 2.3.1.179). Catalysed by 3-oxoacyl-[acyl-carrier-protein] synthase II: PTQ19_08395.
  3-Oxostearoyl-[acp] <=> (3R)-3-Hydroxyoctadecanoyl-[acyl-carrier protein]. 3-Oxostearoyl-[acp] + NADPH + H+ <=> (3R)-3-Hydroxyoctadecanoyl-[acyl-carrier protein] + NADP+ (R07763, EC 1.1.1.100). Catalysed by 3-oxoacyl-[acyl-carrier protein] reductase: PTQ19_08575.
  Octanoic acid <=> [Lipoyl-carrier protein E2]-N6-octanoyl-L-lysine. ATP + Octanoic acid + Lipoyl-carrier protein E2 <=> [Lipoyl-carrier protein E2]-N6-octanoyl-L-lysine + AMP + Diphosphate (R12429, EC 6.3.1.20). Catalysed by lipoate---protein ligase: PTQ19_13545.
  Retinol <=> Retinal. Retinol + NAD+ <=> Retinal + NADH + H+ (R02124, EC 1.1.1.1). Catalysed by S-(hydroxymethyl)glutathione dehydrogenase / alcohol dehydrogenase: PTQ19_02485; alcohol dehydrogenase, propanol-preferring: adhP (PTQ19_15005), PTQ19_15215.
  CoA <=> Acyl-carrier protein. CoA + Apo-[acyl-carrier protein] <=> Adenosine 3',5'-bisphosphate + Acyl-carrier protein (R01625, EC 2.7.8.7). Catalysed by holo-[acyl-carrier protein] synthase: PTQ19_03455.
  Acetoacetyl-CoA <=> Acetoacetate. Succinyl-CoA + Acetoacetate <=> Succinate + Acetoacetyl-CoA (R00410, EC 2.8.3.5). Catalysed by 3-oxoacid CoA-transferase subunit A: PTQ19_06210; 3-oxoacid CoA-transferase subunit B: PTQ19_06215.
  Acetoacetyl-CoA <=> (S)-3-Hydroxybutanoyl-CoA. (S)-3-Hydroxybutanoyl-CoA + NADP+ <=> Acetoacetyl-CoA + NADPH + H+ (R01976, EC 1.1.1.157). Catalysed by 3-hydroxybutyryl-CoA dehydrogenase: PTQ19_04090.
  3-Oxopropanoate <=> beta-Alanine. beta-Alanine + 2-Oxoglutarate <=> 3-Oxopropanoate + L-Glutamate (R00908, EC 2.6.1.19, 2.6.1.55). Catalysed by 4-aminobutyrate aminotransferase / (S)-3-amino-2-methylpropionate transaminase / 5-aminovalerate transaminase: gabT; taurine---2-oxoglutarate transaminase: PTQ19_13525.
  Propanoyl-CoA <=> Propanoyl phosphate. Propanoyl-CoA + Orthophosphate <=> Propanoyl phosphate + CoA (R00921, EC 2.3.1.8). Catalysed by phosphate acetyltransferase: pta.
  Propanoyl-CoA <=> 2-Methylacetoacetyl-CoA. Propanoyl-CoA + Acetyl-CoA <=> CoA + 2-Methylacetoacetyl-CoA (R00927, EC 2.3.1.16). Catalysed by acetyl-CoA acyltransferase: PTQ19_08075, PTQ19_13705.
  Propanoyl-CoA <=> Enzyme N6-(S-propyldihydrolipoyl)lysine. Propanoyl-CoA + Enzyme N6-(dihydrolipoyl)lysine <=> CoA + Enzyme N6-(S-propyldihydrolipoyl)lysine (R10998, EC 2.3.1.168). Catalysed by 2-oxoisovalerate dehydrogenase E2 component (dihydrolipoyl transacylase): PTQ19_04105, PTQ19_07340, PTQ19_14885.
  Fumarate <=> L-Aspartate. L-Aspartate <=> Fumarate + Ammonia (R00490, EC 4.3.1.1). Catalysed by aspartate ammonia-lyase: PTQ19_05875.
  L-Glutamate <=> L-Glutamine. L-Glutamine + H2O <=> L-Glutamate + Ammonia (R00256, EC 3.5.1.2, 6.3.5.5). Catalysed by carbamoyl-phosphate synthase large subunit: carB; carbamoyl-phosphate synthase small subunit: carA; phosphoribosylformylglycinamidine synthase subunit PurQ / glutaminase: purQ.
  L-Glutamate <=> D-Glutamate (R00260, EC 5.1.1.3). Catalysed by glutamate racemase: murI (PTQ19_10535).
  2-Oxoglutarate <=> L-Glutamate. 2 L-Glutamate + NADP+ <=> L-Glutamine + 2-Oxoglutarate + NADPH + H+ (R00114, EC 1.4.1.13). Catalysed by glutamate synthase (NADPH) large chain: gltB; glutamate synthase (NADPH) small chain: PTQ19_07640.
  L-Glutamate <=> (S)-1-Pyrroline-5-carboxylate. (S)-1-Pyrroline-5-carboxylate + NAD+ + 2 H2O <=> L-Glutamate + NADH + H+ (R00707, EC 1.2.1.88). Catalysed by RHH-type transcriptional regulator, proline utilization regulon repressor / proline dehydrogenase / delta 1-pyrroline-5-carboxylate dehydrogenase: PTQ19_13530, PTQ19_13620.
  (4R)-4-Hydroxy-2-oxoglutarate <=> L-erythro-4-Hydroxyglutamate. L-erythro-4-Hydroxyglutamate + 2-Oxoglutarate <=> (4R)-4-Hydroxy-2-oxoglutarate + L-Glutamate (R05052, EC 2.6.1.1). Catalysed by aspartate aminotransferase: PTQ19_12455.
  L-erythro-4-Hydroxyglutamate <=> L-1-Pyrroline-3-hydroxy-5-carboxylate. L-1-Pyrroline-3-hydroxy-5-carboxylate + NAD+ + 2 H2O <=> L-erythro-4-Hydroxyglutamate + NADH + H+ (R04444, EC 1.2.1.88). Catalysed by RHH-type transcriptional regulator, proline utilization regulon repressor / proline dehydrogenase / delta 1-pyrroline-5-carboxylate dehydrogenase: PTQ19_13530, PTQ19_13620.
  L-erythro-4-Hydroxyglutamate <=> L-1-Pyrroline-3-hydroxy-5-carboxylate. L-1-Pyrroline-3-hydroxy-5-carboxylate + NADP+ + 2 H2O <=> L-erythro-4-Hydroxyglutamate + NADPH + H+ (R04445, EC 1.2.1.88). Catalysed by RHH-type transcriptional regulator, proline utilization regulon repressor / proline dehydrogenase / delta 1-pyrroline-5-carboxylate dehydrogenase: PTQ19_13530, PTQ19_13620.
  L-erythro-4-Hydroxyglutamate <=> L-4-Hydroxyglutamate semialdehyde. L-erythro-4-Hydroxyglutamate + NADH + H+ <=> L-4-Hydroxyglutamate semialdehyde + NAD+ + H2O (R05051, EC 1.2.1.88). Catalysed by RHH-type transcriptional regulator, proline utilization regulon repressor / proline dehydrogenase / delta 1-pyrroline-5-carboxylate dehydrogenase: PTQ19_13530, PTQ19_13620.
  Glyoxylate <=> Glycolate. Glycolate + Acceptor <=> Glyoxylate + Reduced acceptor (R00476, EC 1.1.99.14). Catalysed by glycolate dehydrogenase FAD-linked subunit: PTQ19_03910, PTQ19_13970.
  Pyridoxine <=> Pyridoxine phosphate. ATP + Pyridoxine <=> ADP + Pyridoxine phosphate (R01909, EC 2.7.1.35). Catalysed by pyridoxine kinase: pdxY (PTQ19_07925).
  Glycine <=> L-2-Amino-3-oxobutanoic acid. Acetyl-CoA + Glycine <=> CoA + L-2-Amino-3-oxobutanoic acid (R00371, EC 2.3.1.29). Catalysed by glycine C-acetyltransferase: PTQ19_09100.
  Glycine <=> L-Threonine. L-Threonine <=> Glycine + Acetaldehyde (R00751, EC 4.1.2.48). Catalysed by threonine aldolase: PTQ19_12800.
  L-Threonine <=> L-2-Amino-3-oxobutanoic acid. L-Threonine + NAD+ <=> L-2-Amino-3-oxobutanoic acid + NADH + H+ (R01465, EC 1.1.1.103). Catalysed by threonine 3-dehydrogenase: tdh (PTQ19_09105).
  Pyruvate <=> (S)-Lactate. (S)-Lactate + 2 Ferricytochrome c <=> Pyruvate + 2 Ferrocytochrome c + 2 H+ (R00196, EC 1.1.2.3). Catalysed by L-lactate dehydrogenase (cytochrome): PTQ19_04175, PTQ19_12175.
  (S)-Lactate <=> Acetate. (S)-Lactate + Oxygen <=> Acetate + CO2 + H2O (R00319, EC 1.13.12.4). Catalysed by lactate 2-monooxygenase: PTQ19_14255.
  Acetate <=> Acetyl adenylate. ATP + Acetate <=> Diphosphate + Acetyl adenylate (R00316, EC 6.2.1.1). Catalysed by acetyl-CoA synthetase: acs.
  Acetyl adenylate <=> Acetyl-CoA. Acetyl adenylate + CoA <=> AMP + Acetyl-CoA (R00236, EC 6.2.1.1). Catalysed by acetyl-CoA synthetase: acs.
  Acetaldehyde <=> Acetate. Acetaldehyde + NAD+ + H2O <=> Acetate + NADH + H+ (R00710, EC 1.2.1.3). Catalysed by aldehyde dehydrogenase (NAD+): PTQ19_09155.
  Acetaldehyde <=> Acetate. Acetaldehyde + NADP+ + H2O <=> Acetate + NADPH + H+ (R00711, EC 1.2.1.-). Catalysed by aldehyde dehydrogenase: PTQ19_15230.
